# Metabolic pathways - Chryseoglobus sp. 28M-23 (part 5 of 6)
KEGG pathway chre01100
Organism: Chryseoglobus sp. 28M-23 (Prokaryotes > Bacteria > Actinomycetota > Microcella)
The steps and any description are KEGG's general ones. This genome's genes are matched to them by orthology.
Only part of this genome's gene assignments is listed here.

## Further reactions
* D-Alanine <=> D-Alanyl-D-alanine. ATP + 2 D-Alanine <=> ADP + Orthophosphate + D-Alanyl-D-alanine (R01150, EC 6.3.2.4). Catalysed by D-alanine-D-alanine ligase: IE160_03420, IE160_12390.
* Pyruvate <=> Mercaptopyruvate. Mercaptopyruvate + Thioredoxin <=> Hydrogen sulfide + Pyruvate + Thioredoxin disulfide (R03105, EC 2.8.1.2). Catalysed by thiosulfate/3-mercaptopyruvate sulfurtransferase: IE160_05845.
* 3-Sulfinylpyruvate <=> 3-Sulfino-L-alanine. 3-Sulfino-L-alanine + 2-Oxoglutarate <=> 3-Sulfinylpyruvate + L-Glutamate (R02619, EC 2.6.1.1). Catalysed by aspartate aminotransferase: IE160_10975.
* L-Cysteine + [Enzyme]-cysteine <=> [Enzyme]-S-sulfanylcysteine. [Enzyme]-cysteine + L-Cysteine <=> [Enzyme]-S-sulfanylcysteine + L-Alanine (R07460, EC 2.8.1.7). Catalysed by cysteine desulfurase: IE160_05380, IE160_09110.
* Taurine <=> Sulfoacetaldehyde. Taurine + 2-Oxoglutarate <=> Sulfoacetaldehyde + L-Glutamate (R01684, EC 2.6.1.55). Catalysed by taurine---2-oxoglutarate transaminase: IE160_09535.
* Mercaptopyruvate <=> L-Cysteine. L-Cysteine + 2-Oxoglutarate <=> Mercaptopyruvate + Glutamate (R00896, EC 2.6.1.1). Catalysed by aspartate aminotransferase: IE160_10975.
* Phosphoenolpyruvate <=> Pyruvate. Nucleoside triphosphate + Pyruvate <=> NDP + Phosphoenolpyruvate (R02320, EC 2.7.1.40). Catalysed by pyruvate kinase: pyk.
* Phosphoenolpyruvate <=> Enolpyruvoyl-2-diphospho-5'-guanosine. Phosphoenolpyruvate + GTP <=> Enolpyruvoyl-2-diphospho-5'-guanosine + Diphosphate (R12646, EC 2.7.7.105). Catalysed by 2-phospho-L-lactate/phosphoenolpyruvate guanylyltransferase: cofC.
* Enolpyruvoyl-2-diphospho-5'-guanosine <=> Dehydro coenzyme F420-0. Enolpyruvoyl-2-diphospho-5'-guanosine + 7,8-Didemethyl-8-hydroxy-5-deazariboflavin <=> GMP + Dehydro coenzyme F420-0 (R12648, EC 2.7.8.28). Catalysed by LPPG:FO 2-phospho-L-lactate transferase: cofD.
* Oxaloacetate <=> L-Aspartate. L-Aspartate + H2O + Oxygen <=> Oxaloacetate + Ammonia + Hydrogen peroxide (R00357, EC 1.4.3.16). Catalysed by L-aspartate oxidase: nadB.
* 2-Oxoglutarate <=> Succinyl-CoA. 2-Oxoglutarate + CoA + NAD+ <=> Succinyl-CoA + CO2 + NADH + H+ (R08549, EC 1.2.1.105). Catalysed by dihydrolipoyl dehydrogenase: lpdA; multifunctional 2-oxoglutarate metabolism enzyme: IE160_04235.
* D-Glutamate <=> D-Glutamine. D-Glutamine + H2O <=> D-Glutamate + Ammonia (R01579, EC 3.5.1.2). Catalysed by phosphoribosylformylglycinamidine synthase subunit PurQ / glutaminase: purQ.
* 2-Hydroxy-6-oxoocta-2,4,7-trienoate <=> 3-Vinylcatechol. 3-Vinylcatechol + Oxygen <=> 2-Hydroxy-6-oxoocta-2,4,7-trienoate (R05404, EC 1.13.11.2). Catalysed by catechol 2,3-dioxygenase: IE160_11835.
* 2-Methylpropanoyl-CoA <=> 2-Methylprop-2-enoyl-CoA. 2-Methylpropanoyl-CoA + Acceptor <=> 2-Methylprop-2-enoyl-CoA + Reduced acceptor (R02661, EC 1.3.8.1). Catalysed by butyryl-CoA dehydrogenase: IE160_04080.
* (S)-Methylmalonate semialdehyde <=> Propanoyl-CoA. (S)-Methylmalonate semialdehyde + CoA + NAD+ <=> Propanoyl-CoA + CO2 + NADH + H+ (R00935, EC 1.2.1.27). Catalysed by malonate-semialdehyde dehydrogenase (acetylating) / methylmalonate-semialdehyde dehydrogenase: IE160_03085.
* (S)-Methylmalonate semialdehyde <=> Methylmalonate. (S)-Methylmalonate semialdehyde + NAD+ + H2O <=> Methylmalonate + NADH + H+ (R03869, EC 1.2.1.3). Catalysed by aldehyde dehydrogenase (NAD+): IE160_05240.
* (S)-Methylmalonate semialdehyde <=> L-3-Aminoisobutanoate. L-3-Aminoisobutanoate + 2-Oxoglutarate <=> (S)-Methylmalonate semialdehyde + L-Glutamate (R04188, EC 2.6.1.22). Catalysed by 4-aminobutyrate aminotransferase / (S)-3-amino-2-methylpropionate transaminase / 5-aminovalerate transaminase: gabT.
* 2-Methylpropanoyl-CoA <=> [Dihydrolipoyllysine-residue (2-methylpropanoyl)transferase] S-(2-methylpropanoyl)dihydrolipoyllysine. 2-Methylpropanoyl-CoA + Enzyme N6-(dihydrolipoyl)lysine <=> CoA + [Dihydrolipoyllysine-residue (2-methylpropanoyl)transferase] S-(2-methylpropanoyl)dihydrolipoyllysine (R02662, EC 2.3.1.168). Catalysed by 2-oxoisovalerate dehydrogenase E2 component (dihydrolipoyl transacylase): IE160_12270.
* 2-Phenylacetamide <=> Phenylacetic acid. 2-Phenylacetamide + H2O <=> Phenylacetic acid + Ammonia (R02540, EC 3.5.1.4). Catalysed by amidase: IE160_04345.
* L-Phenylalanine <=> N-Acetyl-L-phenylalanine. Acetyl-CoA + L-Phenylalanine <=> CoA + N-Acetyl-L-phenylalanine (R00693, EC 2.3.1.53). Catalysed by L-phenylalanine/L-methionine N-acetyltransferase: IE160_03960.
* Mandelonitrile <=> Prunasin. Prunasin + H2O <=> Mandelonitrile + D-Glucose (R02558, EC 3.2.1.21). Catalysed by beta-glucosidase: IE160_02005; beta-glucosidase: IE160_00620, IE160_10820.
* Prunasin <=> Amygdalin. Prunasin + D-Glucose <=> Amygdalin + H2O (R02985, EC 3.2.1.21). Catalysed by beta-glucosidase: IE160_02005; beta-glucosidase: IE160_00620, IE160_10820.
* Quercetin <=> Isoquercitrin. Isoquercitrin + H2O <=> Quercetin + beta-D-Glucose (R13065, EC 3.2.1.21). Catalysed by beta-glucosidase: IE160_02005; beta-glucosidase: IE160_00620, IE160_10820.
* Itaconate <=> Itaconyl-CoA. ATP + Itaconate + CoA <=> ADP + Orthophosphate + Itaconyl-CoA (R02404, EC 6.2.1.5). Catalysed by succinyl-CoA synthetase alpha subunit: sucD; succinyl-CoA synthetase beta subunit: sucC.
* D-Fructose 6-phosphate <=> D-Fructose 1,6-bisphosphate. Diphosphate + D-Fructose 6-phosphate <=> Orthophosphate + D-Fructose 1,6-bisphosphate (R00764, EC 2.7.1.90). Catalysed by ATP-dependent phosphofructokinase / diphosphate-dependent phosphofructokinase: IE160_00350.
* GTP <=> Guanosine 3'-diphosphate 5'-triphosphate. ATP + GTP <=> AMP + Guanosine 3'-diphosphate 5'-triphosphate (R00429, EC 2.7.6.5). Catalysed by GTP diphosphokinase / guanosine-3',5'-bis(diphosphate) 3'-diphosphatase: IE160_05960.
* Guanosine 3',5'-bis(diphosphate) <=> GDP. Guanosine 3',5'-bis(diphosphate) + H2O <=> GDP + Diphosphate (R00336, EC 3.1.7.2). Catalysed by GTP diphosphokinase / guanosine-3',5'-bis(diphosphate) 3'-diphosphatase: IE160_05960.
* GDP <=> GTP. GTP + Pyruvate <=> GDP + Phosphoenolpyruvate (R00430, EC 2.7.1.40). Catalysed by pyruvate kinase: pyk.
* Guanosine <=> Guanine. Guanosine + H2O <=> Guanine + D-Ribose (R01677, EC 3.2.2.1). Catalysed by purine nucleosidase: IE160_10090.
* Guanine <=> GMP. GMP + Diphosphate <=> Guanine + 5-Phospho-alpha-D-ribose 1-diphosphate (R01229, EC 2.4.2.8). Catalysed by hypoxanthine phosphoribosyltransferase: hpt (IE160_11525).
* Xanthosine <=> Xanthine. Xanthosine + H2O <=> Xanthine + D-Ribose (R02143, EC 3.2.2.1). Catalysed by purine nucleosidase: IE160_10090.
* Xanthine <=> Xanthosine 5'-phosphate. Xanthosine 5'-phosphate + Diphosphate <=> Xanthine + 5-Phospho-alpha-D-ribose 1-diphosphate (R02142, EC 2.4.2.8). Catalysed by hypoxanthine phosphoribosyltransferase: hpt.
* Xanthosine 5'-phosphate <=> Xanthosine. Xanthosine 5'-phosphate + H2O <=> Xanthosine + Orthophosphate (R02719, EC 3.1.3.5). Catalysed by 5'-nucleotidase: IE160_11975.
* Xanthosine <=> Xanthine. Xanthosine + Orthophosphate <=> Xanthine + alpha-D-Ribose 1-phosphate (R02297, EC 2.4.2.1). Catalysed by purine-nucleoside phosphorylase: IE160_10170.
* dGTP <=> dGMP. dGTP + H2O <=> dGMP + Diphosphate (R01855, EC 3.6.1.-). Catalysed by XTP/dITP diphosphohydrolase: rdgB (IE160_03840).
* dGTP <=> Deoxyguanosine. dGTP + H2O <=> Deoxyguanosine + Triphosphate (R01856, EC 3.1.5.1). Catalysed by dGTPase: IE160_05465.
* Deoxyguanosine <=> dGMP. dGMP + H2O <=> Deoxyguanosine + Orthophosphate (R01968, EC 3.1.3.5). Catalysed by 5'-nucleotidase: IE160_11975.
* Deoxyguanosine <=> Guanine. Deoxyguanosine + Orthophosphate <=> Guanine + 2-Deoxy-D-ribose 1-phosphate (R01969, EC 2.4.2.1). Catalysed by purine-nucleoside phosphorylase: IE160_10170.
* Tetrahydrofolate <=> 10-Formyltetrahydrofolate. 10-Formyltetrahydrofolate + H2O <=> Formate + Tetrahydrofolate (R00944, EC 3.5.1.10). Catalysed by formyltetrahydrofolate deformylase: purU (IE160_01530).
* Folinic acid <=> 5,10-Methenyltetrahydrofolate. ATP + Folinic acid + H+ <=> ADP + Orthophosphate + 5,10-Methenyltetrahydrofolate (R02301, EC 6.3.3.2). Catalysed by 5-formyltetrahydrofolate cyclo-ligase: IE160_02155.
* Tetrahydrofolate <=> 10-Formyltetrahydrofolate. L-Methionyl-tRNA + 10-Formyltetrahydrofolate <=> Tetrahydrofolate + N-Formylmethionyl-tRNA (R03940, EC 2.1.2.9). Catalysed by methionyl-tRNA formyltransferase: fmt (IE160_06145).
* Tetrahydrofolate <=> 5,10-Methenyltetrahydrofolate. 5'-Phosphoribosylglycinamide + 5,10-Methenyltetrahydrofolate + H2O <=> 5'-Phosphoribosyl-N-formylglycinamide + Tetrahydrofolate (R04326, EC 2.1.2.2). Catalysed by phosphoribosylglycinamide formyltransferase 1: IE160_01440.
* L-Methionine <=> Methanethiol. O-Acetyl-L-homoserine + Methanethiol <=> L-Methionine + Acetate (R00651, EC 2.5.1.49). Catalysed by O-acetylhomoserine (thiol)-lyase: IE160_02545, IE160_04310.
* Thiosulfate <=> Sulfite. Thiosulfate + Cyanide ion <=> Sulfite + Thiocyanate (R01931, EC 2.8.1.1). Catalysed by thiosulfate/3-mercaptopyruvate sulfurtransferase: IE160_05845.
* Adenylyl sulfate <=> P1,P4-Bis(5'-adenosyl)tetraphosphate. Adenylyl sulfate + ATP <=> Sulfate + P1,P4-Bis(5'-adenosyl)tetraphosphate (R01618, EC 2.7.7.53). Catalysed by ATP adenylyltransferase: IE160_05905.
* Adenosine <=> Adenine. Adenosine + H2O <=> Adenine + D-Ribose (R01245, EC 3.2.2.1). Catalysed by purine nucleosidase: IE160_10090.
* Adenosine <=> Adenine. Adenosine + Orthophosphate <=> Adenine + alpha-D-Ribose 1-phosphate (R01561, EC 2.4.2.1). Catalysed by purine-nucleoside phosphorylase: IE160_10170.
* P1,P4-Bis(5'-adenosyl)tetraphosphate <=> ADP. ADP + ATP <=> Orthophosphate + P1,P4-Bis(5'-adenosyl)tetraphosphate (R00126, EC 2.7.7.53). Catalysed by ATP adenylyltransferase: IE160_05905.
* 3',5'-Cyclic AMP <=> AMP. 3',5'-Cyclic AMP + H2O <=> AMP (R00191, EC 3.1.4.53). Catalysed by 3',5'-cyclic-AMP phosphodiesterase: IE160_09275.
* dATP <=> dADP. dATP + Pyruvate <=> dADP + Phosphoenolpyruvate (R01138, EC 2.7.1.40). Catalysed by pyruvate kinase: pyk.
* dADP <=> dAMP. ATP + dAMP <=> ADP + dADP (R01547, EC 2.7.4.3). Catalysed by adenylate kinase: IE160_01155.
* dAMP <=> Deoxyadenosine. dAMP + H2O <=> Deoxyadenosine + Orthophosphate (R02088, EC 3.1.3.5). Catalysed by 5'-nucleotidase: IE160_11975.
* Deoxyadenosine <=> Deoxyinosine. Deoxyadenosine + H2O <=> Deoxyinosine + Ammonia (R02556, EC 3.5.4.4). Catalysed by adenosine deaminase: IE160_10200.
* Deoxyadenosine <=> Adenine. Deoxyadenosine + Orthophosphate <=> Adenine + 2-Deoxy-D-ribose 1-phosphate (R02557, EC 2.4.2.1). Catalysed by purine-nucleoside phosphorylase: IE160_10170.
* Inosine <=> Hypoxanthine. Inosine + H2O <=> Hypoxanthine + D-Ribose (R01770, EC 3.2.2.1, 3.2.2.2). Catalysed by purine nucleosidase: IE160_10090; inosine/uridine nucleosidase: IE160_10215.
* Hypoxanthine <=> Deoxyinosine. Deoxyinosine + Orthophosphate <=> Hypoxanthine + 2-Deoxy-D-ribose 1-phosphate (R02748, EC 2.4.2.1). Catalysed by purine-nucleoside phosphorylase: IE160_10170.
* IMP <=> Hypoxanthine. IMP + Diphosphate <=> Hypoxanthine + 5-Phospho-alpha-D-ribose 1-diphosphate (R01132, EC 2.4.2.8). Catalysed by hypoxanthine phosphoribosyltransferase: hpt.
* IMP <=> GMP. IMP + Ammonia + NADP+ <=> GMP + NADPH + H+ (R01134, EC 1.7.1.7). Catalysed by GMP reductase: IE160_04240.
* Dimethylallyl diphosphate <=> tRNA containing 6-isopentenyladenosine. Dimethylallyl diphosphate + tRNA adenine <=> Diphosphate + tRNA containing 6-isopentenyladenosine (R01122, EC 2.5.1.75). Catalysed by tRNA dimethylallyltransferase: miaA (IE160_07740).
* 3-Methyl-2-oxobutanoic acid <=> L-Valine. L-Valine + H2O + NAD+ <=> 3-Methyl-2-oxobutanoic acid + Ammonia + NADH + H+ (R01434, EC 1.4.1.9). Catalysed by leucine dehydrogenase: IE160_02085.
* 3-Methyl-2-oxobutanoic acid <=> [Dihydrolipoyllysine-residue (2-methylpropanoyl)transferase] S-(2-methylpropanoyl)dihydrolipoyllysine. 3-Methyl-2-oxobutanoic acid + Enzyme N6-(lipoyl)lysine <=> [Dihydrolipoyllysine-residue (2-methylpropanoyl)transferase] S-(2-methylpropanoyl)dihydrolipoyllysine + CO2 (R01701, EC 1.2.4.4). Catalysed by 2-oxoisovalerate dehydrogenase E1 component subunit alpha: IE160_12280; 2-oxoisovalerate dehydrogenase E1 component subunit beta: IE160_12275.
* 2-Oxobutanoate <=> 2-(alpha-Hydroxypropyl)thiamine diphosphate. 2-Oxobutanoate + Thiamin diphosphate <=> 2-(alpha-Hydroxypropyl)thiamine diphosphate + CO2 (R10996, EC 1.2.4.4). Catalysed by 2-oxoisovalerate dehydrogenase E1 component subunit alpha: IE160_12280; 2-oxoisovalerate dehydrogenase E1 component subunit beta: IE160_12275.
* 2-(alpha-Hydroxypropyl)thiamine diphosphate <=> Enzyme N6-(S-propyldihydrolipoyl)lysine. 2-(alpha-Hydroxypropyl)thiamine diphosphate + Enzyme N6-(lipoyl)lysine <=> Enzyme N6-(S-propyldihydrolipoyl)lysine + Thiamin diphosphate (R10997, EC 1.2.4.4). Catalysed by 2-oxoisovalerate dehydrogenase E1 component subunit alpha: IE160_12280; 2-oxoisovalerate dehydrogenase E1 component subunit beta: IE160_12275.
* (S)-3-Methyl-2-oxopentanoic acid <=> L-Isoleucine. L-Isoleucine + NAD+ + H2O <=> (S)-3-Methyl-2-oxopentanoic acid + Ammonia + NADH + H+ (R02196, EC 1.4.1.9). Catalysed by leucine dehydrogenase: IE160_02085.
* (S)-3-Methyl-2-oxopentanoic acid <=> [Dihydrolipoyllysine-residue (2-methylpropanoyl)transferase] S-(2-methylbutanoyl)dihydrolipoyllysine. (S)-3-Methyl-2-oxopentanoic acid + Enzyme N6-(lipoyl)lysine <=> [Dihydrolipoyllysine-residue (2-methylpropanoyl)transferase] S-(2-methylbutanoyl)dihydrolipoyllysine + CO2 (R04225, EC 1.2.4.4). Catalysed by 2-oxoisovalerate dehydrogenase E1 component subunit alpha: IE160_12280; 2-oxoisovalerate dehydrogenase E1 component subunit beta: IE160_12275.
* (S)-2-Methylbutanoyl-CoA <=> [Dihydrolipoyllysine-residue (2-methylpropanoyl)transferase] S-(2-methylbutanoyl)dihydrolipoyllysine. (S)-2-Methylbutanoyl-CoA + Enzyme N6-(dihydrolipoyl)lysine <=> CoA + [Dihydrolipoyllysine-residue (2-methylpropanoyl)transferase] S-(2-methylbutanoyl)dihydrolipoyllysine (R03174, EC 2.3.1.168). Catalysed by 2-oxoisovalerate dehydrogenase E2 component (dihydrolipoyl transacylase): IE160_12270.
* D-Fructose <=> D-Fructose 6-phosphate. ATP + D-Fructose <=> ADP + D-Fructose 6-phosphate (R00760, EC 2.7.1.4). Catalysed by fructokinase: IE160_04895.
* D-Fructose 1-phosphate <=> Glycerone phosphate. D-Fructose 1-phosphate <=> Glycerone phosphate + D-Glyceraldehyde (R02568, EC 4.1.2.13). Catalysed by fructose-bisphosphate aldolase, class II: fbaA.
* alpha-D-Glucose <=> beta-D-Glucose (R01602, EC 5.1.3.3). Catalysed by aldose 1-epimerase: IE160_10685.
* beta-D-Glucose <=> beta-D-Glucose 6-phosphate. ATP + beta-D-Glucose <=> ADP + beta-D-Glucose 6-phosphate (R01600, EC 2.7.1.2). Catalysed by glucokinase: IE160_05225; glucokinase: IE160_06940.
* beta-D-Glucose <=> beta-D-Glucose 6-phosphate. Polyphosphate + beta-D-Glucose <=> Polyphosphate + beta-D-Glucose 6-phosphate (R02187, EC 2.7.1.63). Catalysed by polyphosphate glucokinase: IE160_05630.
* CMP <=> Cytidine. CMP + H2O <=> Cytidine + Orthophosphate (R00511, EC 3.1.3.5). Catalysed by 5'-nucleotidase: IE160_11975.
* Cytidine <=> Uridine. Cytidine + H2O <=> Uridine + Ammonia (R01878, EC 3.5.4.5). Catalysed by cytidine deaminase: IE160_10225.
* Uridine <=> Uracil. Uridine + H2O <=> Uracil + D-Ribose (R01080, EC 3.2.2.3). Catalysed by inosine/uridine nucleosidase: IE160_10215.
* Uracil <=> Pseudouridine 5'-phosphate. Uracil + D-Ribose 5-phosphate <=> Pseudouridine 5'-phosphate + H2O (R01055, EC 4.2.1.70). Catalysed by pseudouridylate synthase: IE160_00725.
* CDP <=> CMP. ATP + CMP <=> ADP + CDP (R00512, EC 2.7.4.25). Catalysed by CMP/dCMP kinase: cmk (IE160_07485).
* dCTP <=> dUTP. dCTP + H2O <=> dUTP + Ammonia (R02325, EC 3.5.4.13). Catalysed by dCTP deaminase: IE160_12190.
* dUDP <=> dUMP. ATP + dUMP <=> ADP + dUDP (R02098, EC 2.7.4.9). Catalysed by dTMP kinase: IE160_01650.
* L-Serine <=> L-Cysteine. L-Serine + Hydrogen sulfide <=> L-Cysteine + H2O (R00891, EC 4.2.1.22). Catalysed by cystathionine beta-synthase: IE160_10865.
* L-Serine <=> 5,10-Methylenetetrahydromethanopterin. L-Serine + 5,6,7,8-Tetrahydromethanopterin <=> 5,10-Methylenetetrahydromethanopterin + Glycine + H2O (R09099, EC 2.1.2.1). Catalysed by glycine hydroxymethyltransferase: IE160_01540.
* Chitobiose <=> N-Acetyl-D-glucosamine. Chitobiose + H2O <=> 2 N-Acetyl-D-glucosamine (R00022, EC 3.2.1.52). Catalysed by beta-N-acetylhexosaminidase: IE160_08130.
* Uroporphyrinogen I <=> Coproporphyrinogen I. Uroporphyrinogen I <=> Coproporphyrinogen I + 4 CO2 (R04972, EC 4.1.1.37). Catalysed by uroporphyrinogen decarboxylase: hemE.
* Heme <=> Heme O. Heme + H2O + trans,trans-Farnesyl diphosphate <=> Heme O + Diphosphate (R07411, EC 2.5.1.141). Catalysed by heme o synthase: IE160_06365.
* Heme O <=> Heme A. Heme O + H2O + 2 Acceptor <=> Heme A + 2 Reduced acceptor (R07412, EC 1.17.99.9). Catalysed by heme a synthase: IE160_06370.
* Heme <=> Biliverdin. Heme + 6 Reduced ferredoxin + 3 Oxygen + 6 H+ <=> Biliverdin + Fe2+ + CO + 6 Oxidized ferredoxin + 3 H2O (R11579, EC 1.14.15.20). Catalysed by heme oxygenase (biliverdin-producing, ferredoxin): IE160_01725.
* Hydroxyproline <=> L-1-Pyrroline-3-hydroxy-5-carboxylate. Hydroxyproline + NAD+ <=> L-1-Pyrroline-3-hydroxy-5-carboxylate + NADH + H+ (R03291, EC 1.5.1.2). Catalysed by pyrroline-5-carboxylate reductase: IE160_00805.
* Hydroxyproline <=> L-1-Pyrroline-3-hydroxy-5-carboxylate. Hydroxyproline + NADP+ <=> L-1-Pyrroline-3-hydroxy-5-carboxylate + NADPH + H+ (R03293, EC 1.5.1.2). Catalysed by pyrroline-5-carboxylate reductase: IE160_00805.
* alpha-D-Ribose 1-phosphate <=> D-Ribose 5-phosphate (R01057, EC 5.4.2.2). Catalysed by phosphoglucomutase: IE160_00650.
* UMP <=> Uridine. UMP + H2O <=> Uridine + Orthophosphate (R00963, EC 3.1.3.5). Catalysed by 5'-nucleotidase: IE160_11975.
* UMP <=> Uracil. UMP + Diphosphate <=> Uracil + 5-Phospho-alpha-D-ribose 1-diphosphate (R00966, EC 2.4.2.9). Catalysed by uracil phosphoribosyltransferase: upp (IE160_00785); pyrimidine operon attenuation protein / uracil phosphoribosyltransferase: pyrR (IE160_06085).
* Thiamin diphosphate <=> Thiamin monophosphate. Thiamin diphosphate + H2O <=> Thiamin monophosphate + Orthophosphate (R00615, EC 3.6.1.-). Catalysed by ribosome biogenesis GTPase / thiamine phosphate phosphatase: rsgA.
* Thiamin diphosphate <=> Thiamin triphosphate. Thiamin diphosphate + ADP <=> Thiamin triphosphate + AMP (R11319, EC 2.7.4.3). Catalysed by adenylate kinase: IE160_01155.
* Inositol 1-phosphate <=> myo-Inositol. Inositol 1-phosphate + H2O <=> myo-Inositol + Orthophosphate (R01185, EC 3.1.3.25). Catalysed by myo-inositol-1(or 4)-monophosphatase: IE160_11050.
* 2-Polyprenyl-6-methoxy-1,4-benzoquinone <=> 2-Polyprenyl-3-methyl-6-methoxy-1,4-benzoquinone. 2-Polyprenyl-6-methoxy-1,4-benzoquinone + S-Adenosyl-L-methionine <=> 2-Polyprenyl-3-methyl-6-methoxy-1,4-benzoquinone + S-Adenosyl-L-homocysteine (R08774). Catalysed by demethylmenaquinone methyltransferase / 2-methoxy-6-polyprenyl-1,4-benzoquinol methylase: IE160_11095.
* Links Ubiquinol and Ubiquinone. 2 Ubiquinol + Oxygen + 4 H+ <=> 2 Ubiquinone + 2 H2O + 4 H+ (R11325, EC 7.1.1.7). Catalysed by cytochrome bd ubiquinol oxidase subunit I: IE160_08060; cytochrome bd ubiquinol oxidase subunit II: cydB (IE160_08055).
* meso-2,6-Diaminoheptanedioate <=> UDP-N-acetylmuramoyl-L-alanyl-gamma-D-glutamyl-meso-2,6-diaminopimelate. ATP + UDP-N-acetylmuramoyl-L-alanyl-D-glutamate + meso-2,6-Diaminoheptanedioate <=> ADP + Orthophosphate + UDP-N-acetylmuramoyl-L-alanyl-gamma-D-glutamyl-meso-2,6-diaminopimelate (R02788, EC 6.3.2.13). Catalysed by UDP-N-acetylmuramoyl-L-alanyl-D-glutamate--2,6-diaminopimelate ligase: IE160_06880.
* UDP-N-acetylmuramoyl-L-alanyl-gamma-D-glutamyl-meso-2,6-diaminopimelate <=> UDP-N-acetylmuramoyl-L-alanyl-D-glutamyl-6-carboxy-L-lysyl-D-alanyl-D-alanine. ATP + UDP-N-acetylmuramoyl-L-alanyl-gamma-D-glutamyl-meso-2,6-diaminopimelate + D-Alanyl-D-alanine <=> ADP + Orthophosphate + UDP-N-acetylmuramoyl-L-alanyl-D-glutamyl-6-carboxy-L-lysyl-D-alanyl-D-alanine (R04617, EC 6.3.2.10). Catalysed by UDP-N-acetylmuramoyl-tripeptide--D-alanyl-D-alanine ligase: IE160_03415.
* UDP-N-acetylmuramoyl-L-alanyl-D-glutamyl-6-carboxy-L-lysyl-D-alanyl-D-alanine <=> Undecaprenyl-diphospho-N-acetylmuramoyl-L-alanyl-D-glutamyl-meso-2,6-diaminopimeloyl-D-alanyl-D-alanine. UDP-N-acetylmuramoyl-L-alanyl-D-glutamyl-6-carboxy-L-lysyl-D-alanyl-D-alanine + di-trans,poly-cis-Undecaprenyl phosphate <=> UMP + Undecaprenyl-diphospho-N-acetylmuramoyl-L-alanyl-D-glutamyl-meso-2,6-diaminopimeloyl-D-alanyl-D-alanine (R05630, EC 2.7.8.13). Catalysed by phospho-N-acetylmuramoyl-pentapeptide-transferase: IE160_06870.
* Undecaprenyl-diphospho-N-acetylmuramoyl-L-alanyl-D-glutamyl-meso-2,6-diaminopimeloyl-D-alanyl-D-alanine <=> Undecaprenyl-diphospho-N-acetylmuramoyl-(N-acetylglucosamine)-L-alanyl-D-glutamyl-meso-2,6-diaminopimeloyl-D-alanyl-D-alanine. Undecaprenyl-diphospho-N-acetylmuramoyl-L-alanyl-D-glutamyl-meso-2,6-diaminopimeloyl-D-alanyl-D-alanine + UDP-N-acetyl-alpha-D-glucosamine <=> Undecaprenyl-diphospho-N-acetylmuramoyl-(N-acetylglucosamine)-L-alanyl-D-glutamyl-meso-2,6-diaminopimeloyl-D-alanyl-D-alanine + UDP (R05032, EC 2.4.1.227). Catalysed by UDP-N-acetylglucosamine--N-acetylmuramyl-(pentapeptide) pyrophosphoryl-undecaprenol N-acetylglucosamine transferase: IE160_06855.
* Sucrose <=> D-Glucose + D-Fructose. Sucrose + H2O <=> D-Fructose + D-Glucose (R00801, EC 3.2.1.20). Catalysed by alpha-glucosidase: IE160_11040.
* Sucrose <=> D-Fructose. Sucrose + Amylose <=> D-Fructose + Amylose (R01823, EC 2.4.1.4). Catalysed by amylosucrase: IE160_08585.
* alpha,alpha'-Trehalose 6-phosphate <=> alpha,alpha-Trehalose. alpha,alpha'-Trehalose 6-phosphate + H2O <=> alpha,alpha-Trehalose + Orthophosphate (R02778, EC 3.1.3.12). Catalysed by trehalose 6-phosphate phosphatase: otsB (IE160_03485).
* Cellobiose <=> D-Glucose. Cellobiose + H2O <=> 2 D-Glucose (R00306, EC 3.2.1.21). Catalysed by beta-glucosidase: IE160_02005; beta-glucosidase: IE160_00620, IE160_10820.
* Cellulose <=> Cellodextrin. Cellulose + H2O <=> Cellulose + Cellodextrin (R11307, EC 3.2.1.4). Catalysed by endoglucanase: IE160_02535.
* Cellodextrin <=> Cellobiose. Cellodextrin + (n-2) H2O <=> (n-2) D-Glucose + Cellobiose (R02887, EC 3.2.1.21). Catalysed by beta-glucosidase: IE160_02005; beta-glucosidase: IE160_00620, IE160_10820.
* Cellodextrin <=> Cellobiose (R11308, EC 3.2.1.4). Catalysed by endoglucanase: IE160_02535.
* beta-D-Glucoside <=> D-Glucose. beta-D-Glucoside + H2O <=> D-Glucose + ROH (R03527, EC 3.2.1.21). Catalysed by beta-glucosidase: IE160_02005; beta-glucosidase: IE160_00620, IE160_10820.
* D-Glucuronolactone <=> D-Glucarate. D-Glucuronolactone + NAD+ + 2 H2O <=> D-Glucarate + NADH + H+ (R02957, EC 1.2.1.3). Catalysed by aldehyde dehydrogenase (NAD+): IE160_05240.
* L-Arabinose <=> L-Ribulose (R01761, EC 5.3.1.4). Catalysed by L-arabinose isomerase: araA (IE160_10840).
* O-Succinyl-L-homoserine <=> 2-Oxobutanoate. O-Succinyl-L-homoserine + H2O <=> 2-Oxobutanoate + Succinate + Ammonia (R00999, EC 2.5.1.48). Catalysed by cystathionine gamma-synthase: IE160_10860.
* O-Succinyl-L-homoserine <=> L-Homocysteine. O-Succinyl-L-homoserine + Hydrogen sulfide <=> L-Homocysteine + Succinate (R01288, EC 2.5.1.48). Catalysed by cystathionine gamma-synthase: IE160_10860.
* Indole-3-acetaldehyde <=> Indole-3-acetate. Indole-3-acetaldehyde + NAD+ + H2O <=> Indole-3-acetate + NADH + H+ (R02678, EC 1.2.1.3). Catalysed by aldehyde dehydrogenase (NAD+): IE160_05240.
* (Indol-3-yl)acetamide <=> Indole-3-acetate. (Indol-3-yl)acetamide + H2O <=> Indole-3-acetate + Ammonia (R03096, EC 3.5.1.4). Catalysed by amidase: IE160_04345.
* L-Formylkynurenine <=> Formylanthranilate. L-Formylkynurenine + H2O <=> Formylanthranilate + L-Alanine (R03936, EC 3.7.1.3). Catalysed by kynureninase: IE160_00455.
* Anthranilate <=> L-Kynurenine. L-Kynurenine + H2O <=> Anthranilate + L-Alanine (R00987, EC 3.7.1.3). Catalysed by kynureninase: IE160_00455.
* 3-Hydroxyanthranilate <=> Cinnavalininate. 2 3-Hydroxyanthranilate + 4 Oxygen <=> Cinnavalininate + 2 Superoxide + 2 Hydrogen peroxide + 2 H+ (R02670, EC 1.11.1.6). Catalysed by catalase: IE160_09745.
* Nicotinate D-ribonucleotide <=> Nicotinate. Nicotinate D-ribonucleotide + Diphosphate + ADP + Orthophosphate <=> Nicotinate + 5-Phospho-alpha-D-ribose 1-diphosphate + ATP + H2O + H+ (R01724, EC 6.3.4.21). Catalysed by nicotinate phosphoribosyltransferase: IE160_03820.
* Nicotinate <=> Nicotinamide. Nicotinamide + H2O <=> Nicotinate + Ammonia (R01268, EC 3.5.1.19). Catalysed by nicotinamidase/pyrazinamidase: IE160_10375.
* Nicotinate D-ribonucleotide <=> Deamino-NAD+. Deamino-NAD+ + H2O <=> AMP + Nicotinate D-ribonucleotide (R03004, EC 3.6.1.22). Catalysed by NAD+ diphosphatase: nudC (IE160_03795).
* Nicotinate D-ribonucleotide <=> Nicotinate D-ribonucleoside. Nicotinate D-ribonucleotide + H2O <=> Nicotinate D-ribonucleoside + Orthophosphate (R03346, EC 3.1.3.5). Catalysed by 5'-nucleotidase: IE160_11975.
* Nicotinate D-ribonucleoside <=> Nicotinate. Nicotinate D-ribonucleoside + Orthophosphate <=> Nicotinate + alpha-D-Ribose 1-phosphate + H+ (R02295, EC 2.4.2.1). Catalysed by purine-nucleoside phosphorylase: IE160_10170.
* NAD+ <=> NADP+. ATP + NAD+ <=> ADP + NADP+ (R00104, EC 2.7.1.23). Catalysed by NAD+ kinase: IE160_07550.
* dGDP <=> dGTP. dGTP + Pyruvate <=> dGDP + Phosphoenolpyruvate (R01858, EC 2.7.1.40). Catalysed by pyruvate kinase: pyk.
* dGDP <=> dGMP. ATP + dGMP <=> ADP + dGDP (R02090, EC 2.7.4.8). Catalysed by guanylate kinase: gmk.
* dCDP <=> dCMP. ATP + dCMP <=> ADP + dCDP (R01665, EC 2.7.4.25). Catalysed by CMP/dCMP kinase: cmk.
* 4-Methyl-2-oxopentanoate <=> L-Leucine. L-Leucine + H2O + NAD+ <=> 4-Methyl-2-oxopentanoate + Ammonia + NADH + H+ (R01088, EC 1.4.1.9). Catalysed by leucine dehydrogenase: IE160_02085.
* Links Enzyme N6-(lipoyl)lysine + 4-Methyl-2-oxopentanoate and [Dihydrolipoyllysine-residue (2-methylpropanoyl)transferase] S-(3-methylbutanoyl)dihydrolipoyllysine. 4-Methyl-2-oxopentanoate + Enzyme N6-(lipoyl)lysine <=> [Dihydrolipoyllysine-residue (2-methylpropanoyl)transferase] S-(3-methylbutanoyl)dihydrolipoyllysine + CO2 (R01702, EC 1.2.4.4). Catalysed by 2-oxoisovalerate dehydrogenase E1 component subunit alpha: IE160_12280; 2-oxoisovalerate dehydrogenase E1 component subunit beta: IE160_12275.
* L-Alanine <=> Pyruvate. L-Alanine + NAD+ + H2O <=> Pyruvate + Ammonia + NADH + H+ (R00396, EC 1.4.1.1). Catalysed by alanine dehydrogenase: ald (IE160_04655).
* L-Alanine <=> D-Alanine (R00401, EC 5.1.1.1). Catalysed by alanine racemase: alr (IE160_01245).
* 2,3-Dihydroxytoluene <=> 2-Hydroxy-6-keto-2,4-heptadienoate. 2,3-Dihydroxytoluene + Oxygen <=> 2-Hydroxy-6-keto-2,4-heptadienoate (R04089, EC 1.13.11.2). Catalysed by catechol 2,3-dioxygenase: IE160_11835.
* 4-Guanidinobutanamide <=> 4-Guanidinobutanoate. 4-Guanidinobutanamide + H2O <=> 4-Guanidinobutanoate + Ammonia (R03180, EC 3.5.1.4). Catalysed by amidase: IE160_04345.
* Indole <=> L-Tryptophan. L-Serine + Indole <=> L-Tryptophan + H2O (R00674, EC 4.2.1.20). Catalysed by tryptophan synthase alpha chain: IE160_06210; tryptophan synthase beta chain: trpB.
* Pyridoxal phosphate <=> Pyridoxamine phosphate. Pyridoxamine phosphate + H2O + Oxygen <=> Pyridoxal phosphate + Ammonia + Hydrogen peroxide (R00277, EC 1.4.3.5). Catalysed by pyridoxamine 5'-phosphate oxidase: pdxH, IE160_08435.
* D-Gluconic acid <=> 6-Phospho-D-gluconate. ATP + D-Gluconic acid <=> ADP + 6-Phospho-D-gluconate (R01737, EC 2.7.1.12). Catalysed by gluconokinase: IE160_02720.
